Lactobacillus plantarum strain Nizo2264 (Tjmoutinho/Lactobacillus): Pyruvate metabolism
Organism: Lactiplantibacillus plantarum
9 reactions and 16 genes.
The model file names no subsystems; reactions are grouped by the subsystem or pathway that their identifiers have in BiGG, VMH, KEGG or MetaCyc, so a group may be only a fragment of its pathway.

reaction | equation | compartment | EC | gene rule | PMID
rxn00146_c: (R)-Lactate:ferricytochrome-c 2-oxidoreductase | 2 Cytochrome c3+ + D-Lactate <-> Pyruvate + 2 H+ + 2 Cytochrome c2+ | cytosol | 1.1.2.4 | 1590_._238_._peg_._2872 or 1590_._238_._peg_._290 | -
rxn00152_c: Pyruvate:oxygen 2-oxidoreductase (phosphorylating) | O2 + Phosphate + Pyruvate + H+ -> CO2 + H2O2 + Acetylphosphate | cytosol | 1.2.3.3 | 1590_._238_._peg_._2116 or 1590_._238_._peg_._2892 or 1590_._238_._peg_._2895 | -
rxn00147_c: ATP:pyruvate,water phosphotransferase | H2O + ATP + Pyruvate -> Phosphate + AMP + Phosphoenolpyruvate + 3 H+ | cytosol | 2.7.9.2 | 1590_._238_._peg_._183 | -
rxn00500_c: (R)-Lactate:NAD+ oxidoreductase | NAD + D-Lactate <-> NADH + Pyruvate + H+ | cytosol | 1.1.1.28 | (1590_._238_._peg_._2872 or 1590_._238_._peg_._290) or (1590_._238_._peg_._2872 or 1590_._238_._peg_._290) | -
rxn00145_c: (S)-Lactate:ferricytochrome-c 2-oxidoreductase | 2 Cytochrome c3+ + L-Lactate <-> Pyruvate + 2 H+ + 2 Cytochrome c2+ | cytosol | 1.1.2.3 | 1590_._238_._peg_._2316 or 1590_._238_._peg_._2485 or 1590_._238_._peg_._2636 or 1590_._238_._peg_._478 or 1590_._238_._peg_._762 | -
rxn00157_c: Acetyl-CoA:formate C-acetyltransferase | Acetyl-CoA + Formate <-> CoA + Pyruvate | cytosol | 2.3.1.54 | 1590_._238_._peg_._1658 or 1590_._238_._peg_._1657 | -
rxn00162_c: oxaloacetate carboxy-lyase (pyruvate-forming) | Oxaloacetate + H+ -> CO2 + Pyruvate | cytosol | 1.1.1.38, 1.1.1.40, 4.1.1.112 | 1590_._238_._peg_._33 | -
rxn00159_c: (S)-malate:NAD+ oxidoreductase (decarboxylating) | NAD + L-Malate -> NADH + CO2 + Pyruvate | cytosol | 1.1.1.38, 1.1.1.39 | 1590_._238_._peg_._2303 | -
rxn00161_c: (S)-Malate:NADP+ oxidoreductase(oxaloacetate-decarboxylating) | NADP + L-Malate -> NADPH + CO2 + Pyruvate | cytosol | 1.1.1.40 | 1590_._238_._peg_._2313 | -

Genes: 1590_._238_._peg_._2116, 1590_._238_._peg_._2892, 1590_._238_._peg_._2895, 1590_._238_._peg_._2872, 1590_._238_._peg_._290, 1590_._238_._peg_._183, 1590_._238_._peg_._33, 1590_._238_._peg_._2316, 1590_._238_._peg_._2485, 1590_._238_._peg_._2636, 1590_._238_._peg_._478, 1590_._238_._peg_._762, 1590_._238_._peg_._2303, 1590_._238_._peg_._2313, 1590_._238_._peg_._1658, 1590_._238_._peg_._1657